Carbon metabolism - Carcharhinus amblyrhynchos (grey reef shark)
KEGG pathway camb01200
Organism: Carcharhinus amblyrhynchos (grey reef shark)
Genes are placed on KEGG's reference pathway by orthology. The organism may not use every step.
Only part of this genome's gene assignments is listed here.
Class: Pathway map

Carbon metabolism is the most basic aspect of life. This map presents an overall view of central carbon metabolism, where the number of carbons is shown for each compound denoted by a circle, excluding a cofactor (CoA, CoM, THF, or THMPT) that is replaced by an asterisk. The map contains carbon utilization pathways of glycolysis (map00010), pentose phosphate pathway (map00030), and citrate cycle (map00020), and six known carbon fixation pathways (map00710 and map00720) as well as some pathways of methane metabolism (map00680). The six carbon fixation pathways are: (1) reductive pentose phosphate cycle (Calvin cycle) in plants and cyanobacteria that perform oxygenic photosynthesis, (2) reductive citrate cycle in photosynthetic green sulfur bacteria and some chemolithoautotrophs, (3) 3-hydroxypropionate bi-cycle in photosynthetic green nonsulfur bacteria, two variants of 4-hydroxybutyrate pathways in Crenarchaeota called (4) hydroxypropionate-hydroxybutyrate cycle and (5) dicarboxylate-hydroxybutyrate cycle, and (6) reductive acetyl-CoA pathway in methanogenic bacteria.

Citrate cycle, second carbon oxidation, 2-oxoglutarate => oxaloacetate (module M00011, partly present)
(1) 2-Oxoglutarate + Enzyme N6-(lipoyl)lysine => [Dihydrolipoyllysine-residue succinyltransferase] S-succinyldihydrolipoyllysine. Reaction R00621 then R03316 or R01700.
(2) [Dihydrolipoyllysine-residue succinyltransferase] S-succinyldihydrolipoyllysine => Succinyl-CoA + Enzyme N6-(dihydrolipoyl)lysine. Reaction R02570.
(3) Enzyme N6-(dihydrolipoyl)lysine => Enzyme N6-(lipoyl)lysine. Enzyme N6-(dihydrolipoyl)lysine + NAD+ <=> Enzyme N6-(lipoyl)lysine + NADH + H+ (R07618, EC 1.8.1.4). Catalysed by dihydrolipoyl dehydrogenase: dld (145355254).
(4) Succinyl-CoA <=> Succinate. GTP + Succinate + CoA <=> GDP + Orthophosphate + Succinyl-CoA (R00432, EC 6.2.1.4). Catalysed by succinyl-CoA synthetase alpha subunit: suclg1 (145347619); succinyl-CoA synthetase beta subunit: suclg2 (145338964), LOC145342299 (145342299), LOC145353440 (145353440). Alternatively: ITP + Succinate + CoA <=> IDP + Orthophosphate + Succinyl-CoA (R00727, EC 6.2.1.4). Catalysed by succinyl-CoA synthetase alpha subunit: suclg1; succinyl-CoA synthetase beta subunit: suclg2, LOC145342299, LOC145353440.
(5) Succinate <=> Fumarate. Reaction R02164.
(6) Fumarate <=> (S)-Malate. (S)-Malate <=> Fumarate + H2O (R01082, EC 4.2.1.2). Catalysed by fumarate hydratase, class II: fh (145351069).
(7) (S)-Malate <=> Oxaloacetate. (S)-Malate + NAD+ <=> Oxaloacetate + NADH + H+ (R00342, EC 1.1.1.37). Catalysed by malate dehydrogenase: mdh2 (145357242).

Pentose phosphate pathway, oxidative phase, glucose-6P => ribulose-5P (module M00006, partly present)
(1) beta-D-Glucose 6-phosphate => D-Glucono-1,5-lactone 6-phosphate. Reaction R02736 or R10907.
(2) D-Glucono-1,5-lactone 6-phosphate => 6-Phospho-D-gluconate. Reaction R02035.
(3) 6-Phospho-D-gluconate => D-Ribulose 5-phosphate. 6-Phospho-D-gluconate + NADP+ <=> D-Ribulose 5-phosphate + CO2 + NADPH + H+ (R01528, EC 1.1.1.44). Catalysed by 6-phosphogluconate dehydrogenase: pgd (145360262). Alternatively: 6-Phospho-D-gluconate + NAD+ <=> D-Ribulose 5-phosphate + CO2 + NADH + H+ (R10221, EC 1.1.1.343). Catalysed by 6-phosphogluconate dehydrogenase: pgd.

Further reactions
Propanoyl-CoA => (S)-Methylmalonyl-CoA. ATP + Propanoyl-CoA + HCO3- <=> ADP + Orthophosphate + (S)-Methylmalonyl-CoA (R01859, EC 6.4.1.3). Catalysed by propionyl-CoA carboxylase beta subunit: pccb (145340902).
(R)-Methylmalonyl-CoA <=> Succinyl-CoA (R00833, EC 5.4.99.2). Catalysed by methylmalonyl-CoA mutase: mmut (145344966).
alpha-D-Glucose => alpha-D-Glucose 6-phosphate. ATP + alpha-D-Glucose <=> ADP + alpha-D-Glucose 6-phosphate (R01786, EC 2.7.1.1). Catalysed by hexokinase: hk1 (145354282), hk2 (145361290).
3-Phospho-D-glycerate <=> 2-Phospho-D-glycerate. 2-Phospho-D-glycerate <=> 3-Phospho-D-glycerate (R01518, EC 5.4.2.11). Catalysed by 2,3-bisphosphoglycerate-dependent phosphoglycerate mutase: pgam1b (145354522), LOC145361315 (145361315).
Phosphoenolpyruvate => Pyruvate. ATP + Pyruvate <=> ADP + Phosphoenolpyruvate (R00200, EC 2.7.1.40). Catalysed by pyruvate kinase: pkma (145360764).
Glycine => Ammonia. Glycine + Tetrahydrofolate + NAD+ <=> 5,10-Methylenetetrahydrofolate + Ammonia + CO2 + NADH + H+ (R01221, EC 1.4.1.27). Catalysed by dihydrolipoyl dehydrogenase: dld.
Acetate => Acetyl-CoA. ATP + Acetate + CoA <=> AMP + Diphosphate + Acetyl-CoA (R00235, EC 6.2.1.1). Catalysed by acetyl-CoA synthetase: acss2 (145353878).
Propanoyl-CoA => Propenoyl-CoA. Propanoyl-CoA + Oxygen <=> Propenoyl-CoA + Hydrogen peroxide (R12356, EC 1.3.3.6). Catalysed by acyl-CoA oxidase: acox1 (145356412).
Dihydrolipoylprotein => Lipoylprotein. Dihydrolipoylprotein + NAD+ <=> Lipoylprotein + NADH + H+ (R03815, EC 1.8.1.4). Catalysed by dihydrolipoyl dehydrogenase: dld.
Citrate <=> Isocitrate (R01324, EC 4.2.1.3). Catalysed by aconitate hydratase: aco1 (145342870), aco2 (145361654).
Pyruvate => Acetyl-CoA. Pyruvate + CoA + NAD+ <=> Acetyl-CoA + CO2 + NADH + H+ (R00209, EC 1.2.1.104). Catalysed by dihydrolipoyl dehydrogenase: dld.
Butanoyl-CoA => Crotonoyl-CoA. Butanoyl-CoA + FAD <=> FADH2 + Crotonoyl-CoA (R01175, EC 1.3.3.6). Catalysed by acyl-CoA oxidase: acox1.
2-Oxoglutarate => Succinyl-CoA. 2-Oxoglutarate + CoA + NAD+ <=> Succinyl-CoA + CO2 + NADH + H+ (R08549, EC 1.2.1.105). Catalysed by dihydrolipoyl dehydrogenase: dld.
D-Glucono-1,5-lactone => D-Gluconic acid. D-Glucono-1,5-lactone + H2O <=> D-Gluconic acid (R01519, EC 3.1.1.17). Catalysed by gluconolactonase: LOC145349190 (145349190).
